Biosynthesis of cofactors - Enterobacter sp. PGRG2 (part 2 of 2)
KEGG pathway enj01240
Organism: Enterobacter sp. PGRG2 (Prokaryotes > Bacteria > Enterobacteria > Enterobacter)
Derived from the reference map by orthology, which does not show that the pathway is active here.

## Tetrahydrofolate biosynthesis, GTP => THF (module M00126, complete in this genome)
5) 7,8-Dihydroneopterin 3'-triphosphate => Dihydroneopterin phosphate. 7,8-Dihydroneopterin 3'-triphosphate + H2O <=> Dihydroneopterin phosphate + Diphosphate (R04638, EC 3.6.1.67). Catalysed by dihydroneopterin triphosphate diphosphatase: nudB (QRD42_16345).
6) Dihydroneopterin phosphate => 7,8-Dihydroneopterin. Reaction R04621. No gene is listed for this step.
7) 7,8-Dihydroneopterin => 6-(Hydroxymethyl)-7,8-dihydropterin. 7,8-Dihydroneopterin <=> Glycolaldehyde + 6-(Hydroxymethyl)-7,8-dihydropterin (R03504, EC 4.1.2.25). Catalysed by 7,8-dihydroneopterin aldolase/epimerase/oxygenase: folB (QRD42_01870).
8) 6-(Hydroxymethyl)-7,8-dihydropterin => 6-Hydroxymethyl-7,8-dihydropterin diphosphate. ATP + 6-(Hydroxymethyl)-7,8-dihydropterin <=> AMP + 6-Hydroxymethyl-7,8-dihydropterin diphosphate (R03503, EC 2.7.6.3). Catalysed by 2-amino-4-hydroxy-6-hydroxymethyldihydropteridine diphosphokinase: folK (QRD42_08585).
9) From the product of step 7: 6-(Hydroxymethyl)-7,8-dihydropterin => Dihydropteroate. 6-(Hydroxymethyl)-7,8-dihydropterin + 4-Aminobenzoate <=> Dihydropteroate + H2O (R03066, EC 2.5.1.15). Catalysed by dihydropteroate synthase: folP (QRD42_02430).
10) From the product of step 8: 6-Hydroxymethyl-7,8-dihydropterin diphosphate => Dihydropteroate. 6-Hydroxymethyl-7,8-dihydropterin diphosphate + 4-Aminobenzoate <=> Diphosphate + Dihydropteroate (R03067, EC 2.5.1.15). Catalysed by dihydropteroate synthase: folP.
11) Dihydropteroate => Dihydrofolate. ATP + Dihydropteroate + L-Glutamate <=> ADP + Orthophosphate + Dihydrofolate (R02237, EC 6.3.2.12, 6.3.2.17). Catalysed by dihydrofolate synthase / folylpolyglutamate synthase: folC (QRD42_18470).
12) Dihydrofolate <=> Tetrahydrofolate. Tetrahydrofolate + NAD+ <=> Dihydrofolate + NADH + H+ (R00936, EC 1.5.1.3). Catalysed by dihydrofolate reductase: folA (QRD42_08085). Alternatively: Tetrahydrofolate + NADP+ <=> Dihydrofolate + NADPH + H+ (R00939, EC 1.5.1.3). Catalysed by dihydrofolate reductase: folA.

## Pyridoxal phosphate biosynthesis, erythrose-4P => pyridoxal-P (module M00124, complete in this genome)
1) D-Erythrose 4-phosphate <=> 4-Phospho-D-erythronate. D-Erythrose 4-phosphate + NAD+ + H2O <=> 4-Phospho-D-erythronate + NADH + H+ (R01825, EC 1.2.1.72). Catalysed by D-erythrose 4-phosphate dehydrogenase: epd (QRD42_01415).
2) 4-Phospho-D-erythronate <=> 2-Oxo-3-hydroxy-4-phosphobutanoate. 4-Phospho-D-erythronate + NAD+ <=> 2-Oxo-3-hydroxy-4-phosphobutanoate + NADH + H+ (R04210, EC 1.1.1.290). Catalysed by erythronate-4-phosphate dehydrogenase: pdxB (QRD42_18495).
3) 2-Oxo-3-hydroxy-4-phosphobutanoate <=> O-Phospho-4-hydroxy-L-threonine. O-Phospho-4-hydroxy-L-threonine + 2-Oxoglutarate <=> 2-Oxo-3-hydroxy-4-phosphobutanoate + L-Glutamate (R05085, EC 2.6.1.52). Catalysed by phosphoserine aminotransferase: serC (QRD42_12260).
4) O-Phospho-4-hydroxy-L-threonine => 2-Amino-3-oxo-4-phosphonooxybutyrate. O-Phospho-4-hydroxy-L-threonine + NAD+ <=> 2-Amino-3-oxo-4-phosphonooxybutyrate + NADH + H+ (R05681, EC 1.1.1.262). Catalysed by 4-hydroxythreonine-4-phosphate dehydrogenase: pdxA (QRD42_08105).
5) 2-Amino-3-oxo-4-phosphonooxybutyrate => 3-Amino-2-oxopropyl phosphate. 2-Amino-3-oxo-4-phosphonooxybutyrate <=> 3-Amino-2-oxopropyl phosphate + CO2 (R07406, EC 1.1.1.262). Catalysed by 4-hydroxythreonine-4-phosphate dehydrogenase: pdxA.
6) 3-Amino-2-oxopropyl phosphate => Pyridoxine phosphate. 3-Amino-2-oxopropyl phosphate + 1-Deoxy-D-xylulose 5-phosphate <=> Pyridoxine phosphate + Orthophosphate + 2 H2O (R05838, EC 2.6.99.2). Catalysed by pyridoxine 5-phosphate synthase: pdxJ (QRD42_19265).
7) Pyridoxine phosphate => Pyridoxal phosphate. Pyridoxine phosphate + Oxygen <=> Hydrogen peroxide + Pyridoxal phosphate (R00278, EC 1.4.3.5). Catalysed by pyridoxamine 5'-phosphate oxidase: pdxH (QRD42_13820).

## De novo pyrimidine biosynthesis, glutamine (+ PRPP) => UMP (module M00051, complete in this genome)
1) L-Glutamine => Carbamoyl phosphate. 2 ATP + L-Glutamine + HCO3- + H2O <=> 2 ADP + Orthophosphate + L-Glutamate + Carbamoyl phosphate (R00575, EC 6.3.5.5). Catalysed by carbamoyl-phosphate synthase large subunit: carB (QRD42_08065); carbamoyl-phosphate synthase small subunit: carA (QRD42_08060).
2) Carbamoyl phosphate => N-Carbamoyl-L-aspartate. Carbamoyl phosphate + L-Aspartate <=> Orthophosphate + N-Carbamoyl-L-aspartate (R01397, EC 2.1.3.2). Catalysed by aspartate carbamoyltransferase catalytic subunit: pyrB (QRD42_07380); aspartate carbamoyltransferase regulatory subunit: pyrI (QRD42_07375).
3) N-Carbamoyl-L-aspartate => (S)-Dihydroorotate. (S)-Dihydroorotate + H2O <=> N-Carbamoyl-L-aspartate (R01993, EC 3.5.2.3). Catalysed by dihydroorotase: QRD42_07310, pyrC (QRD42_12810).
4) (S)-Dihydroorotate => Orotate. (S)-Dihydroorotate + Quinone <=> Orotate + Hydroquinone (R01868, EC 1.3.5.2). Catalysed by dihydroorotate dehydrogenase: pyrD (QRD42_12415).
5) Orotate + 5-Phospho-alpha-D-ribose 1-diphosphate => Orotidine 5'-phosphate. Orotidine 5'-phosphate + Diphosphate <=> Orotate + 5-Phospho-alpha-D-ribose 1-diphosphate (R01870, EC 2.4.2.10). Catalysed by orotate phosphoribosyltransferase: pyrE (QRD42_04465).
6) Orotidine 5'-phosphate => UMP. Orotidine 5'-phosphate <=> UMP + CO2 (R00965, EC 4.1.1.23). Catalysed by orotidine-5'-phosphate decarboxylase: pyrF (QRD42_15365).

## Pyrimidine ribonucleotide biosynthesis, UMP => UDP/UTP,CDP/CTP (module M00052, complete in this genome)
1) UMP <=> UDP. ATP + UMP <=> ADP + UDP (R00158, EC 2.7.4.22). Catalysed by uridylate kinase: pyrH (QRD42_08740).
2) UDP <=> UTP. ATP + UDP <=> ADP + UTP (R00156, EC 2.7.4.6). Catalysed by nucleoside-diphosphate kinase: ndk (QRD42_19025).
3) UTP => CTP. ATP + UTP + Ammonia <=> ADP + Orthophosphate + CTP (R00571, EC 6.3.4.2). Catalysed by CTP synthase: pyrG (QRD42_00650). Alternatively: ATP + UTP + L-Glutamine + H2O <=> ADP + Orthophosphate + CTP + L-Glutamate (R00573, EC 6.3.4.2). Catalysed by CTP synthase: pyrG.
4) CTP <=> CDP. ATP + CDP <=> ADP + CTP (R00570, EC 2.7.4.6). Catalysed by nucleoside-diphosphate kinase: ndk.

## NAD biosynthesis, aspartate => quinolinate => NAD (module M00115, complete in this genome)
1) L-Aspartate => Iminoaspartate. L-Aspartate + Oxygen <=> Iminoaspartate + Hydrogen peroxide (R00481, EC 1.4.3.16). Catalysed by L-aspartate oxidase: nadB (QRD42_19320).
2) Iminoaspartate => Quinolinate. Quinolinate + 2 H2O + Orthophosphate <=> Iminoaspartate + Glycerone phosphate (R04292, EC 2.5.1.72). Catalysed by quinolinate synthase: nadA (QRD42_11350).
3) Quinolinate => Nicotinate D-ribonucleotide. Nicotinate D-ribonucleotide + Diphosphate + CO2 <=> Quinolinate + 5-Phospho-alpha-D-ribose 1-diphosphate (R03348, EC 2.4.2.19). Catalysed by nicotinate-nucleotide pyrophosphorylase (carboxylating): nadC (QRD42_08450).
4) Nicotinate D-ribonucleotide => Deamino-NAD+. ATP + Nicotinate D-ribonucleotide <=> Diphosphate + Deamino-NAD+ (R03005, EC 2.7.7.18). Catalysed by nicotinate-nucleotide adenylyltransferase: nadD (QRD42_10705).
5) Deamino-NAD+ => NAD+. ATP + Deamino-NAD+ + Ammonia <=> AMP + Diphosphate + NAD+ (R00189, EC 6.3.1.5). Catalysed by NAD+ synthase: nadE (QRD42_13410).

## Pantothenate biosynthesis, valine/L-aspartate => pantothenate (module M00119, complete in this genome)
1) L-Valine <=> 3-Methyl-2-oxobutanoic acid. L-Valine + 2-Oxoglutarate <=> 3-Methyl-2-oxobutanoic acid + L-Glutamate (R01214, EC 2.6.1.42). Catalysed by branched-chain amino acid aminotransferase: QRD42_05615.
2) 3-Methyl-2-oxobutanoic acid => 2-Dehydropantoate. 5,10-Methylenetetrahydrofolate + 3-Methyl-2-oxobutanoic acid + H2O <=> Tetrahydrofolate + 2-Dehydropantoate (R01226, EC 2.1.2.11). Catalysed by 3-methyl-2-oxobutanoate hydroxymethyltransferase: panB (QRD42_08580).
3) 2-Dehydropantoate => (R)-Pantoate. (R)-Pantoate + NADP+ <=> 2-Dehydropantoate + NADPH + H+ (R02472, EC 1.1.1.169). Catalysed by 2-dehydropantoate 2-reductase: panE (QRD42_09540), QRD42_17035.
4) New starting compound: L-Aspartate => beta-Alanine. L-Aspartate <=> beta-Alanine + CO2 (R00489, EC 4.1.1.11). Catalysed by aspartate 1-decarboxylase: panD (QRD42_08570).
5) (R)-Pantoate + beta-Alanine => Pantothenate. ATP + (R)-Pantoate + beta-Alanine <=> AMP + Diphosphate + Pantothenate (R02473, EC 6.3.2.1). Catalysed by pantoate--beta-alanine ligase: panC (QRD42_08575).

## Coenzyme A biosynthesis, pantothenate => CoA (module M00120, complete in this genome)
1) Pantothenate => D-4'-Phosphopantothenate. ATP + Pantothenate <=> ADP + D-4'-Phosphopantothenate (R03018, EC 2.7.1.33). Catalysed by type I pantothenate kinase: coaA (QRD42_06110).
2) D-4'-Phosphopantothenate => (R)-4'-Phosphopantothenoyl-L-cysteine. CTP + D-4'-Phosphopantothenate + L-Cysteine <=> CMP + Diphosphate + (R)-4'-Phosphopantothenoyl-L-cysteine (R04231, EC 6.3.2.5). Catalysed by phosphopantothenoylcysteine decarboxylase / phosphopantothenate---cysteine ligase: coaBC (QRD42_04450).
3) (R)-4'-Phosphopantothenoyl-L-cysteine => Pantetheine 4'-phosphate. (R)-4'-Phosphopantothenoyl-L-cysteine <=> Pantetheine 4'-phosphate + CO2 (R03269, EC 4.1.1.36). Catalysed by phosphopantothenoylcysteine decarboxylase / phosphopantothenate---cysteine ligase: coaBC.
4) Pantetheine 4'-phosphate => Dephospho-CoA. ATP + Pantetheine 4'-phosphate <=> Diphosphate + Dephospho-CoA (R03035, EC 2.7.7.3). Catalysed by pantetheine-phosphate adenylyltransferase: coaD (QRD42_04425).
5) Dephospho-CoA => CoA. ATP + Dephospho-CoA <=> ADP + CoA (R00130, EC 2.7.1.24). Catalysed by dephospho-CoA kinase: coaE (QRD42_08425).

## Biotin biosynthesis, pimeloyl-ACP/CoA => biotin (module M00123, complete in this genome)
1) Pimeloyl-[acyl-carrier protein] => 8-Amino-7-oxononanoate. Pimeloyl-[acyl-carrier protein] + L-Alanine <=> 8-Amino-7-oxononanoate + Acyl-carrier protein + CO2 (R10124, EC 2.3.1.47). Catalysed by 8-amino-7-oxononanoate synthase: bioF (QRD42_11455).
2) New starting compound: Pimeloyl-CoA => 8-Amino-7-oxononanoate. Pimeloyl-CoA + L-Alanine <=> 8-Amino-7-oxononanoate + CoA + CO2 (R03210, EC 2.3.1.47). Catalysed by 8-amino-7-oxononanoate synthase: bioF.
3) 8-Amino-7-oxononanoate => 7,8-Diaminononanoate. S-Adenosyl-L-methionine + 8-Amino-7-oxononanoate <=> S-Adenosyl-4-methylthio-2-oxobutanoate + 7,8-Diaminononanoate (R03231, EC 2.6.1.62). Catalysed by adenosylmethionine---8-amino-7-oxononanoate aminotransferase: bioA (QRD42_11445).
4) 7,8-Diaminononanoate => Dethiobiotin. ATP + 7,8-Diaminononanoate + CO2 <=> ADP + Orthophosphate + Dethiobiotin (R03182, EC 6.3.3.3). Catalysed by dethiobiotin synthetase: bioD (QRD42_11465), bioD (QRD42_14080).
5) Dethiobiotin => Biotin. Dethiobiotin + Sulfur donor + 2 S-Adenosyl-L-methionine + 2 e- + 2 H+ <=> Biotin + 2 L-Methionine + 2 5'-Deoxyadenosine (R01078, EC 2.8.1.6). Catalysed by biotin synthase: bioB (QRD42_11450).

## Molybdenum cofactor biosynthesis, GTP => molybdenum cofactor (module M00880, complete in this genome)
1) GTP => (8S)-3',8-Cyclo-7,8-dihydroguanosine 5'-triphosphate. GTP + S-Adenosyl-L-methionine + Reduced acceptor <=> (8S)-3',8-Cyclo-7,8-dihydroguanosine 5'-triphosphate + 5'-Deoxyadenosine + L-Methionine + Acceptor (R09394, EC 4.1.99.22). Catalysed by GTP 3',8-cyclase: moaA (QRD42_11525).
2) (8S)-3',8-Cyclo-7,8-dihydroguanosine 5'-triphosphate => Precursor Z. (8S)-3',8-Cyclo-7,8-dihydroguanosine 5'-triphosphate + H2O <=> Precursor Z + Diphosphate (R11372, EC 4.6.1.17). Catalysed by cyclic pyranopterin monophosphate synthase: moaC (QRD42_11535).
3) Precursor Z => Molybdopterin. Precursor Z + 2 Thiocarboxy-[sulfur-carrier protein] <=> Molybdopterin + 2 Sulfur-carrier protein (R09395, EC 2.8.1.12). Catalysed by molybdopterin synthase catalytic subunit: moaE (QRD42_11545).
4) Molybdopterin => Adenylated molybdopterin. ATP + Molybdopterin <=> Diphosphate + Adenylated molybdopterin (R09726, EC 2.7.7.75). Catalysed by molybdopterin adenylyltransferase: moaB (QRD42_11530); molybdopterin adenylyltransferase: mog (QRD42_07930).
5) Adenylated molybdopterin => Molybdoenzyme molybdenum cofactor. Adenylated molybdopterin + Molybdate <=> Molybdoenzyme molybdenum cofactor + AMP + H2O (R09735, EC 2.10.1.1). Catalysed by molybdopterin molybdotransferase: moeA (QRD42_11895).

## Adenine ribonucleotide biosynthesis, IMP => ADP,ATP (module M00049, complete in this genome)
1) IMP => N6-(1,2-Dicarboxyethyl)-AMP. GTP + IMP + L-Aspartate <=> GDP + Orthophosphate + N6-(1,2-Dicarboxyethyl)-AMP (R01135, EC 6.3.4.4). Catalysed by adenylosuccinate synthase: QRD42_06930.
2) N6-(1,2-Dicarboxyethyl)-AMP => AMP. N6-(1,2-Dicarboxyethyl)-AMP <=> Fumarate + AMP (R01083, EC 4.3.2.2). Catalysed by adenylosuccinate lyase: purB (QRD42_13150).
3) AMP => ADP. ATP + AMP <=> 2 ADP (R00127, EC 2.7.4.3). Catalysed by adenylate kinase: adk (QRD42_09870).
4) ADP => ATP. ATP + NDP <=> ADP + Nucleoside triphosphate (R00331, EC 2.7.4.6). Catalysed by nucleoside-diphosphate kinase: ndk.

## Lipoic acid biosynthesis, plants and bacteria, octanoyl-ACP => dihydrolipoyl-E2/H (module M00881, complete in this genome)
1) Octanoyl-[acp] => [Lipoyl-carrier protein E2]-N6-octanoyl-L-lysine. Octanoyl-[acp] + Lipoyl-carrier protein E2 <=> [Lipoyl-carrier protein E2]-N6-octanoyl-L-lysine + Acyl-carrier protein (R12427, EC 2.3.1.181). Catalysed by lipoyl(octanoyl) transferase: lipB (QRD42_10655).
2) [Lipoyl-carrier protein E2]-N6-octanoyl-L-lysine => Enzyme N6-(dihydrolipoyl)lysine. [Lipoyl-carrier protein E2]-N6-octanoyl-L-lysine + [Fe-S] cluster scaffold protein carrying a [4Fe-4S]2+ cluster + 2 S-Adenosyl-L-methionine + 2 Reduced [2Fe-2S] ferredoxin + 8 H+ <=> Enzyme N6-(dihydrolipoyl)lysine + [Fe-S] cluster scaffold protein + 2 Hydrogen sulfide + 4 Fe2+ + 2 L-Methionine + 2 5'-Deoxyadenosine + 2 Oxidized [2Fe-2S] ferredoxin (R12423, EC 2.8.1.8). Catalysed by lipoyl synthase: lipA (QRD42_10645).
3) From the substrate of step 1: Octanoyl-[acp] => [Glycine cleavage system H]-N6-octanoyl-L-lysine. Octanoyl-[acp] + Glycine cleavage system H <=> [Glycine cleavage system H]-N6-octanoyl-L-lysine + Acyl-carrier protein (R12428, EC 2.3.1.181). Catalysed by lipoyl(octanoyl) transferase: lipB.
4) [Glycine cleavage system H]-N6-octanoyl-L-lysine => Dihydrolipoylprotein. [Glycine cleavage system H]-N6-octanoyl-L-lysine + [Fe-S] cluster scaffold protein carrying a [4Fe-4S]2+ cluster + 2 S-Adenosyl-L-methionine + 2 Reduced [2Fe-2S] ferredoxin + 8 H+ <=> Dihydrolipoylprotein + [Fe-S] cluster scaffold protein + 2 Hydrogen sulfide + 4 Fe2+ + 2 L-Methionine + 2 5'-Deoxyadenosine + 2 Oxidized [2Fe-2S] ferredoxin (R12424, EC 2.8.1.8). Catalysed by lipoyl synthase: lipA.

## Glutathione biosynthesis, glutamate => glutathione (module M00118, complete in this genome)
1) L-Glutamate => gamma-L-Glutamyl-L-cysteine. ATP + L-Glutamate + L-Cysteine <=> ADP + Orthophosphate + gamma-L-Glutamyl-L-cysteine (R00894, EC 6.3.2.2). Catalysed by glutamate---cysteine ligase: gshA (QRD42_00210).
2) gamma-L-Glutamyl-L-cysteine => Glutathione. ATP + gamma-L-Glutamyl-L-cysteine + Glycine <=> ADP + Orthophosphate + Glutathione (R00497, EC 6.3.2.3). Catalysed by glutathione synthase: gshB (QRD42_08175).

## C1-unit interconversion, prokaryotes (module M00140, partly present)
1) Tetrahydrofolate => 5,10-Methylenetetrahydrofolate. 5,10-Methylenetetrahydrofolate + Glycine + H2O <=> Tetrahydrofolate + L-Serine (R00945, EC 2.1.2.1). Catalysed by glycine hydroxymethyltransferase: glyA (QRD42_19190).
2) 5,10-Methylenetetrahydrofolate <=> 5,10-Methenyltetrahydrofolate. 5,10-Methylenetetrahydrofolate + NADP+ <=> 5,10-Methenyltetrahydrofolate + NADPH (R01220, EC 1.5.1.5). Catalysed by methylenetetrahydrofolate dehydrogenase (NADP+) / methenyltetrahydrofolate cyclohydrolase: folD (QRD42_10025).
3) 5,10-Methenyltetrahydrofolate <=> 10-Formyltetrahydrofolate. 5,10-Methenyltetrahydrofolate + H2O <=> 10-Formyltetrahydrofolate + H+ (R01655, EC 3.5.4.9). Catalysed by methylenetetrahydrofolate dehydrogenase (NADP+) / methenyltetrahydrofolate cyclohydrolase: folD.
4) 10-Formyltetrahydrofolate => Tetrahydrofolate. Reaction R00943. No gene is listed for this step.

## Further reactions
* Coproporphyrin III => Fe-coproporphyrin III. Fe-coproporphyrin III + 2 H+ <=> Coproporphyrin III + Fe2+ (R11329, EC 4.99.1.9). Catalysed by protoporphyrin/coproporphyrin ferrochelatase: hemH.
* D-Fructose 6-phosphate => D-Mannose 6-phosphate. D-Mannose 6-phosphate <=> D-Fructose 6-phosphate (R00772, EC 5.3.1.8). Catalysed by mannose-6-phosphate isomerase: manA (QRD42_13920).
* D-Glucose 1-phosphate => UDP-glucose. UTP + D-Glucose 1-phosphate <=> Diphosphate + UDP-glucose (R00289, EC 2.7.7.9). Catalysed by UTP--glucose-1-phosphate uridylyltransferase: galU (QRD42_15565), galF (QRD42_17415).
* UDP-glucose => UDP-glucuronate. UDP-glucose + H2O + 2 NAD+ <=> UDP-glucuronate + 2 NADH + 2 H+ (R00286, EC 1.1.1.22). Catalysed by UDPglucose 6-dehydrogenase: ugd (QRD42_17340).
* 8-Amino-7-(carboxyamino)nonanoate => Dethiobiotin. 8-Amino-7-(carboxyamino)nonanoate + ATP <=> Dethiobiotin + ADP + Orthophosphate (R12934, EC 6.3.3.3). Catalysed by dethiobiotin synthetase: bioD.
* Chorismate => 4-Amino-4-deoxychorismate. Chorismate + L-Glutamine <=> 4-Amino-4-deoxychorismate + L-Glutamate (R01716, EC 2.6.1.85). Catalysed by para-aminobenzoate synthetase component II: pabA (QRD42_03370); para-aminobenzoate synthetase component I: pabB (QRD42_16055).
* 4-Amino-4-deoxychorismate => 4-Aminobenzoate. 4-Amino-4-deoxychorismate <=> 4-Aminobenzoate + Pyruvate (R05553, EC 4.1.3.38). Catalysed by 4-amino-4-deoxychorismate lyase: pabC (QRD42_12985).
* Phylloquinone => Phylloquinol. Phylloquinone + NADH + H+ <=> Phylloquinol + NAD+ (R03816, EC 1.6.5.2). Catalysed by NAD(P)H dehydrogenase (quinone): QRD42_07550; NAD(P)H dehydrogenase (quinone): wrbA (QRD42_12580); NAD(P)H dehydrogenase (quinone): QRD42_07145.
* Heme => Heme O. Heme + H2O + trans,trans-Farnesyl diphosphate <=> Heme O + Diphosphate (R07411, EC 2.5.1.141). Catalysed by heme o synthase: cyoE (QRD42_09580).
* GTP => 7,8-Dihydroneopterin 3'-triphosphate. GTP + H2O <=> 7,8-Dihydroneopterin 3'-triphosphate + Formate (R00424, EC 3.5.4.16). Catalysed by GTP cyclohydrolase IA: folE.
* 7,8-Dihydroneopterin 3'-triphosphate => 6-Pyruvoyltetrahydropterin. 7,8-Dihydroneopterin 3'-triphosphate <=> 6-Pyruvoyltetrahydropterin + Triphosphate (R04286, EC 4.2.3.12). Catalysed by 6-pyruvoyltetrahydropterin/6-carboxytetrahydropterin synthase: queD (QRD42_00620).
* 4-Methyl-5-(2-phosphooxyethyl)thiazole + 4-Amino-5-hydroxymethyl-2-methylpyrimidine diphosphate => Thiamin monophosphate. 4-Amino-5-hydroxymethyl-2-methylpyrimidine diphosphate + 4-Methyl-5-(2-phosphooxyethyl)thiazole <=> Diphosphate + Thiamin monophosphate (R03223, EC 2.5.1.3). Catalysed by thiamine-phosphate pyrophosphorylase: thiE.
* Menaquinone => Menaquinol. Menaquinone + H+ + NADH <=> Menaquinol + NAD+ (R02964, EC 1.6.5.2). Catalysed by NAD(P)H dehydrogenase (quinone): QRD42_07550; NAD(P)H dehydrogenase (quinone): wrbA; NAD(P)H dehydrogenase (quinone): QRD42_07145.
* NAD+ => NADP+. ATP + NAD+ <=> ADP + NADP+ (R00104, EC 2.7.1.23). Catalysed by NAD+ kinase: nadK (QRD42_19510).
* Dihydrofolate <=> Folate. Dihydrofolate + NAD+ <=> Folate + NADH + H+ (R02235, EC 1.5.1.3). Catalysed by dihydrofolate reductase: folA.
* Folate => Tetrahydrofolate. Tetrahydrofolate + 2 NAD+ <=> Folate + 2 NADH + 2 H+ (R00937, EC 1.5.1.3). Catalysed by dihydrofolate reductase: folA.
* Tetrahydrofolate <=> THF-L-glutamate. ATP + Tetrahydrofolate + L-Glutamate <=> ADP + Orthophosphate + THF-L-glutamate (R00942, EC 6.3.2.17). Catalysed by dihydrofolate synthase / folylpolyglutamate synthase: folC.
* Folate => Tetrahydrofolate. Tetrahydrofolate + 2 NADP+ <=> Folate + 2 NADPH + 2 H+ (R00940, EC 1.5.1.3). Catalysed by dihydrofolate reductase: folA.
* Dihydrofolate <=> Folate. Dihydrofolate + NADP+ <=> Folate + NADPH + H+ (R02236, EC 1.5.1.3). Catalysed by dihydrofolate reductase: folA.
* UDP-glucuronate <=> UDP-D-galacturonate (R01385, EC 5.1.3.6). Catalysed by UDP-glucuronate 4-epimerase: QRD42_17335.
* 4-Amino-5-hydroxymethyl-2-methylpyrimidine => 4-Amino-2-methyl-5-(phosphooxymethyl)pyrimidine. ATP + 4-Amino-5-hydroxymethyl-2-methylpyrimidine <=> ADP + 4-Amino-2-methyl-5-(phosphooxymethyl)pyrimidine (R03471, EC 2.7.1.49). Catalysed by hydroxymethylpyrimidine/phosphomethylpyrimidine kinase: thiD.
* 5-(2-Hydroxyethyl)-4-methylthiazole => 4-Methyl-5-(2-phosphooxyethyl)thiazole. ATP + 5-(2-Hydroxyethyl)-4-methylthiazole <=> ADP + 4-Methyl-5-(2-phosphooxyethyl)thiazole (R04448, EC 2.7.1.50). Catalysed by hydroxyethylthiazole kinase: thiM (QRD42_17665).
* Enzyme N6-(dihydrolipoyl)lysine <=> Enzyme N6-(lipoyl)lysine. Enzyme N6-(dihydrolipoyl)lysine + NAD+ <=> Enzyme N6-(lipoyl)lysine + NADH + H+ (R07618, EC 1.8.1.4). Catalysed by dihydrolipoyl dehydrogenase: lpdA (QRD42_08495).
* Pyridoxal <=> Pyridoxal phosphate. ATP + Pyridoxal <=> ADP + Pyridoxal phosphate (R00174, EC 2.7.1.35). Catalysed by pyridoxine kinase: pdxK (QRD42_10255).
* L-Methionine => S-Adenosyl-L-methionine. Orthophosphate + Diphosphate + S-Adenosyl-L-methionine <=> ATP + L-Methionine + H2O (R00177, EC 2.5.1.6). Catalysed by S-adenosylmethionine synthetase: metK (QRD42_08200).
* Nicotinamide => Nicotinate. Nicotinamide + H2O <=> Nicotinate + Ammonia (R01268, EC 3.5.1.19). Catalysed by nicotinamidase/pyrazinamidase: pncA (QRD42_13315).
* Nicotinate => Nicotinate D-ribonucleotide. Nicotinate D-ribonucleotide + Diphosphate + ADP + Orthophosphate <=> Nicotinate + 5-Phospho-alpha-D-ribose 1-diphosphate + ATP + H2O + H+ (R01724, EC 6.3.4.21). Catalysed by nicotinate phosphoribosyltransferase: pncB (QRD42_12380).
* Cob(I)alamin => Cobamide coenzyme. ATP + Cob(I)alamin <=> Triphosphate + Cobamide coenzyme (R01492, EC 2.5.1.17). Catalysed by cob(I)alamin adenosyltransferase: cobO.
* Pyridoxine <=> Pyridoxine phosphate. ATP + Pyridoxine <=> ADP + Pyridoxine phosphate (R01909, EC 2.7.1.35). Catalysed by pyridoxine kinase: pdxK.
* L-Cysteine => [Enzyme]-S-sulfanylcysteine. [Enzyme]-cysteine + L-Cysteine <=> [Enzyme]-S-sulfanylcysteine + L-Alanine (R07460, EC 2.8.1.7). Catalysed by cysteine desulfurase: QRD42_19120.
* Octanoic acid => [Lipoyl-carrier protein E2]-N6-octanoyl-L-lysine. ATP + Octanoic acid + Lipoyl-carrier protein E2 <=> [Lipoyl-carrier protein E2]-N6-octanoyl-L-lysine + AMP + Diphosphate (R12429, EC 6.3.1.20). Catalysed by lipoate---protein ligase: QRD42_07815.
* 7,8-Dihydrobiopterin => Tetrahydrobiopterin. Tetrahydrobiopterin + NADP+ <=> 7,8-Dihydrobiopterin + NADPH + H+ (R11765, EC 1.5.1.3). Catalysed by dihydrofolate reductase: folA.
* THF-polyglutamate <=> THF-polyglutamate. ATP + THF-polyglutamate(n) + L-Glutamate <=> ADP + Orthophosphate + THF-polyglutamate(n+1) (R04241, EC 6.3.2.17). Catalysed by dihydrofolate synthase / folylpolyglutamate synthase: folC.

## Other genes on the map
* QRD42_02330: SCP2 domain-containing protein [K24843]

## Modules complete in this genome
* Riboflavin biosynthesis, plants and bacteria, GTP => riboflavin/FMN/FAD (M00125)
* Tetrahydrofolate biosynthesis, GTP => THF (M00126)
* Thiamine biosynthesis, prokaryotes, AIR (+ DXP/tyrosine) => TMP/TPP (M00127)
* Adenine ribonucleotide biosynthesis, IMP => ADP,ATP (M00049)
* De novo pyrimidine biosynthesis, glutamine (+ PRPP) => UMP (M00051)
* Pyrimidine ribonucleotide biosynthesis, UMP => UDP/UTP,CDP/CTP (M00052)
* NAD biosynthesis, aspartate => quinolinate => NAD (M00115)
* Menaquinone biosynthesis, chorismate (+ polyprenyl-PP) => menaquinol (M00116)
* Ubiquinone biosynthesis, prokaryotes, chorismate (+ polyprenyl-PP) => ubiquinol (M00117)
* Glutathione biosynthesis, glutamate => glutathione (M00118)
* Pantothenate biosynthesis, valine/L-aspartate => pantothenate (M00119)
* Coenzyme A biosynthesis, pantothenate => CoA (M00120)
* Heme biosynthesis, plants and bacteria, glutamate => heme (M00121)
* Cobalamin biosynthesis, cobyrinate a,c-diamide => cobalamin (M00122)
* Biotin biosynthesis, pimeloyl-ACP/CoA => biotin (M00123)
* Pyridoxal phosphate biosynthesis, erythrose-4P => pyridoxal-P (M00124)
* Pimeloyl-ACP biosynthesis, BioC-BioH pathway, malonyl-ACP => pimeloyl-ACP (M00572)
* Siroheme biosynthesis, glutamyl-tRNA => siroheme (M00846)
* Lipoic acid biosynthesis, plants and bacteria, octanoyl-ACP => dihydrolipoyl-E2/H (M00881)
* Molybdenum cofactor biosynthesis, GTP => molybdenum cofactor (M00880)
* Ubiquinone biosynthesis, O2-independent, prokaryotes, chorismate (+ polyprenyl-PP) => ubiquinol (M00989)
